Pathway: Nitrogen metabolism - Halomonas sp. BDJS001
KEGG pathway habd00910
Organism: Halomonas sp. BDJS001 (Prokaryotes > Bacteria > other Gammaproteobacteria > Halomonas)
Genes are placed on KEGG's reference pathway by orthology. The organism may not use every step.
Class: Metabolism > Energy metabolism

The biological process of the nitrogen cycle is a complex interplay among different microorganisms catalyzing different reactions, where nitrogen is found in various oxidation states ranging from +5 in nitrate to -3 in ammonia. The core nitrogen cycle involves four reduction pathways and two oxidation pathways. Nitrogen fixation is the process of reducing atmospheric molecular nitrogen to ammonia, a biologically useful reduced form incorporated into amino acids and other vital compounds. The ability of fixing atmospheric nitrogen by the nitrogenase enzyme complex is present in restricted prokaryotes (diazotrophs). The other reduction pathways are assimilatory nitrate reduction and dissimilatory nitrate reduction both for conversion to ammonia, and denitrification. Denitrification is a respiration in which nitrate or nitrite is reduced as a terminal electron acceptor under low oxygen or anoxic conditions, producing gaseous nitrogen compounds (N2, NO and N2O) to the atmosphere. The two oxidation pathways are nitrification and anaerobic ammonium oxidation (anammox). Nitrification is the oxidation of ammonia (NH3) with oxygen into nitrite followed by the oxidation of nitrite into nitrate. The first step is performed by ammonia-oxidizing microorganisms (e.g., Nitrosomonas and Nitrosococcus) and the second step by nitrite-oxidizing microorganisms (e.g., Nitrobacter). Anammox is a biochemical process of oxidizing ammonium (NH4+) into dinitrogen gas (N2) using nitrite as an electron acceptor. It occurs in the anammoxosome, a membrane bound compartment inside the cytoplasm, of anammox bacteria (e.g., Planctomycetes).

Assimilatory nitrate reduction, nitrate => ammonia (module M00531, partly present)
1) Nitrate <=> Nitrite. Nitrite + Acceptor + H2O <=> Nitrate + Reduced acceptor (R00798, EC 1.7.99.-). Catalysed by nitrate reductase / nitrite oxidoreductase, alpha subunit: OM794_10525; nitrate reductase / nitrite oxidoreductase, beta subunit: narH (OM794_10530); assimilatory nitrate reductase catalytic subunit: OM794_04920; nitrate reductase gamma subunit: narI (OM794_10540).
2) Nitrite => Ammonia. Ammonia + 3 NAD+ + 2 H2O <=> Nitrite + 3 NADH + 3 H+ (R00787, EC 1.7.1.15, 1.7.1.4). Catalysed by nitrite reductase (NADH) large subunit: nirB (OM794_04910); nitrite reductase [NAD(P)H] large subunit: OM794_04915. Alternatively: Ammonia + 3 NADP+ + 2 H2O <=> Nitrite + 3 NADPH + 3 H+ (R00789, EC 1.7.1.4). Catalysed by nitrite reductase [NAD(P)H] large subunit: OM794_04915.

Further reactions
  Nitric oxide => Nitrous oxide. 2 Nitric oxide + 2 Ferrocytochrome c + 2 H+ <=> Nitrous oxide + 2 Ferricytochrome c + H2O (R00294, EC 1.7.2.5). Catalysed by nitric oxide reductase subunit C: OM794_10430; nitric oxide reductase subunit B: OM794_10435.
  Nitrate => Nitrite. Nitrate + Hydroquinone <=> Nitrite + Quinone + H2O (R09497, EC 1.7.5.1). Catalysed by nitrate reductase / nitrite oxidoreductase, alpha subunit: OM794_10525; nitrate reductase / nitrite oxidoreductase, beta subunit: narH; nitrate reductase gamma subunit: narI.
  Ammonia => L-Glutamine. ATP + L-Glutamate + Ammonia <=> ADP + Orthophosphate + L-Glutamine (R00253, EC 6.3.1.2). Catalysed by glutamine synthetase: glnA (OM794_01100), OM794_19510.
  L-Glutamate <=> Ammonia. L-Glutamate + NAD+ + H2O <=> 2-Oxoglutarate + Ammonia + NADH + H+ (R00243, EC 1.4.1.2). Catalysed by glutamate dehydrogenase: OM794_06340.
  L-Glutamate <=> Ammonia. L-Glutamate + NADP+ + H2O <=> 2-Oxoglutarate + Ammonia + NADPH + H+ (R00248, EC 1.4.1.13, 1.4.1.4). Catalysed by glutamate dehydrogenase (NADP+): gdhA (OM794_20605); glutamate synthase (NADPH) large chain: gltB (OM794_03680); glutamate synthase (NADPH) small chain: OM794_03685.
  L-Glutamine => L-Glutamate. 2 L-Glutamate + NADP+ <=> L-Glutamine + 2-Oxoglutarate + NADPH + H+ (R00114, EC 1.4.1.13). Catalysed by glutamate synthase (NADPH) large chain: gltB; glutamate synthase (NADPH) small chain: OM794_03685.
  CO2 => HCO3-. HCO3- + H+ <=> CO2 + H2O (R10092, EC 4.2.1.1). Catalysed by carbonic anhydrase: can (OM794_10920).
  HCO3- + Cyanate => Carbamate. Cyanate + H+ + HCO3- <=> CO2 + Carbamate (R03546, EC 4.2.1.104). Catalysed by cyanate lyase: cynS (OM794_05935).
  2-Nitropropane => Nitrite. Ethylnitronate + Oxygen + Reduced FMN <=> Acetaldehyde + Nitrite + FMN + H2O (R00025, EC 1.13.12.16). Catalysed by nitronate monooxygenase: OM794_11470.
  Nitrile => Ammonia. Nitrile + 2 H2O <=> Carboxylate + Ammonia (R00540, EC 3.5.5.1). Catalysed by nitrilase: OM794_14710, OM794_20435.

Other genes on the map
  OM794_05060: NarK family nitrate/nitrite MFS transporter [K02575]
  OM794_10380: MFS transporter [K02575]
  OM794_10390: antiporter [K02575]
